One subsystem of Lactobacillus crispatus JV-V01 (Tjmoutinho/Lactobacillus), a genome-scale metabolic model of Lactobacillus crispatus: 6 reactions and 5 genes.
The model file names no subsystems; reactions are grouped by the subsystem or pathway that their identifiers have in BiGG, VMH, KEGG or MetaCyc, so a group may be only a fragment of its pathway.

reaction | equation | compartment | EC | gene rule | PMID
D-erythrose 4-phosphate:NAD+ oxidoreductase | H2O + NAD + D-Erythrose4-phosphate → NADH + 2 H+ + 4-Phosphoerythronate | cytosol | 1.2.1.72 | 491076_._4_._peg_._517 | -
ATP:pyridoxal 5'-phosphotransferase | ATP + Pyridoxal ⇌ ADP + Pyridoxal phosphate + H+ | cytosol | 2.7.1.35 | (491076_._4_._peg_._1011 or 491076_._4_._peg_._1012) or 491076_._4_._peg_._818 | -
O-Phospho-4-hydroxy-L-threonine phospho-lyase (adding water) | H2O + 4-(Phosphonooxy)-threonine → Phosphate + 4-Hydroxy-L-threonine | cytosol | 4.2.3.1 | 491076_._4_._peg_._820 | -
ATP:pyridoxine 5'-phosphotransferase | ATP + Pyridoxol ⇌ ADP + H+ + Pyridoxine phosphate | cytosol | 2.7.1.-, 2.7.1.35 | (491076_._4_._peg_._1011 or 491076_._4_._peg_._1012) or 491076_._4_._peg_._818 | -
ATP:pyridoxal 5'-phosphotransferase | ATP + PM ⇌ ADP + H+ + Pyridoxamine phosphate | cytosol | 2.7.1.35 | (491076_._4_._peg_._1011 or 491076_._4_._peg_._1012) or 491076_._4_._peg_._818 | -
Pyridoxal 5-phosphate synthase | L-Glutamine + Glyceraldehyde3-phosphate + D-Ribulose5-phosphate → 3 H2O + Phosphate + Pyridoxal phosphate + L-Glutamate + H+ | cytosol | - | - | -

Genes: 491076_._4_._peg_._517, 491076_._4_._peg_._1011, 491076_._4_._peg_._1012, 491076_._4_._peg_._818, 491076_._4_._peg_._820

Subsystem: Vitamin B6 metabolism